# Metabolic pathways - Spodoptera litura (tobacco cutworm) (part 3 of 10)
KEGG pathway sliu01100
Organism: Spodoptera litura (tobacco cutworm) (Eukaryotes > Animals > Insects > Lepidoptera)
Projected from a reference pathway through KEGG orthologs, so not all of it need apply to this organism.

Juvenile hormone biosynthesis, insects, farnesyl-PP => juvenile hormone III (module M01047, complete in this genome):
Step 5: Methyl farnesoate <=> Juvenile hormone III. Methyl farnesoate + [Reduced NADPH---hemoprotein reductase] + Oxygen <=> Juvenile hormone III + [Oxidized NADPH---hemoprotein reductase] + H2O (R08148, EC 1.14.14.127). Catalysed by methyl farnesoate epoxidase / farnesoate epoxidase: P450 (111358892).
Step 6: From the product of step 3: Farnesoic acid <=> Juvenile hormone III acid. Farnesoic acid + [Reduced NADPH---hemoprotein reductase] + Oxygen <=> Juvenile hormone III acid + [Oxidized NADPH---hemoprotein reductase] + H2O (R10925, EC 1.14.14.128). Catalysed by methyl farnesoate epoxidase / farnesoate epoxidase: P450.
Step 7: Juvenile hormone III acid <=> Juvenile hormone III. Juvenile hormone III acid + S-Adenosyl-L-methionine <=> Juvenile hormone III + S-Adenosyl-L-homocysteine (R08151, EC 2.1.1.325). Catalysed by juvenile hormone-III synthase: 111348094, 111348095, 111348096, 111348097, 111348433, 111348434, Jhamt, 111348620.

Pyrimidine degradation, uracil => beta-alanine, thymine => 3-aminoisobutanoate (module M00046, complete in this genome):
Step 1: Uracil <=> 5,6-Dihydrouracil. 5,6-Dihydrouracil + NADP+ <=> Uracil + NADPH + H+ (R00978, EC 1.3.1.2). Catalysed by dihydropyrimidine dehydrogenase (NADP+): su(r) (111359355).
Step 2: 5,6-Dihydrouracil <=> 3-Ureidopropionate. 5,6-Dihydrouracil + H2O <=> 3-Ureidopropionate (R02269, EC 3.5.2.2). Catalysed by dihydropyrimidinase: CRMP (111364419).
Step 3: 3-Ureidopropionate <=> beta-Alanine. 3-Ureidopropionate + H2O <=> beta-Alanine + CO2 + Ammonia (R00905, EC 3.5.1.6). Catalysed by beta-ureidopropionase: 111354951.
Step 4: New starting compound: Thymine <=> (R)-5,6-Dihydrothymine. (R)-5,6-Dihydrothymine + NADP+ <=> Thymine + NADPH + H+ (R01415, EC 1.3.1.2). Catalysed by dihydropyrimidine dehydrogenase (NADP+): su(r).
Step 5: (R)-5,6-Dihydrothymine <=> (R)-3-Ureidoisobutyrate. (R)-5,6-Dihydrothymine + H2O <=> (R)-3-Ureidoisobutyrate (R03055, EC 3.5.2.2). Catalysed by dihydropyrimidinase: CRMP.
Step 6: (R)-3-Ureidoisobutyrate <=> (R)-3-Amino-2-methylpropanoate. (R)-3-Ureidoisobutyrate + H2O <=> (R)-3-Amino-2-methylpropanoate + CO2 + Ammonia (R04666, EC 3.5.1.6). Catalysed by beta-ureidopropionase: 111354951.

Malonate semialdehyde pathway, propanoyl-CoA => acetyl-CoA (module M00013, complete in this genome):
Step 1: Propanoyl-CoA <=> Propenoyl-CoA. Electron-transferring flavoprotein + Propanoyl-CoA <=> Reduced electron-transferring flavoprotein + Propenoyl-CoA (R04432, EC 1.3.8.1). Catalysed by butyryl-CoA dehydrogenase: Arc42.
Step 2: Propenoyl-CoA <=> 3-Hydroxypropionyl-CoA. 3-Hydroxypropionyl-CoA <=> Propenoyl-CoA + H2O (R03045, EC 4.2.1.17). Catalysed by enoyl-CoA hydratase: Echs1; enoyl-CoA hydratase / long-chain 3-hydroxyacyl-CoA dehydrogenase: Mtpalpha.
Step 3: 3-Hydroxypropionyl-CoA <=> 3-Hydroxypropanoate. 3-Hydroxypropanoate + CoA <=> 3-Hydroxypropionyl-CoA + H2O (R03158, EC 3.1.2.4). Catalysed by 3-hydroxyisobutyryl-CoA hydrolase: Hibch (111355464).
Step 4: 3-Hydroxypropanoate <=> 3-Oxopropanoate. 3-Hydroxypropanoate + NAD+ <=> 3-Oxopropanoate + NADH + H+ (R01608, EC 1.1.1.59). Catalysed by 3-hydroxyisobutyrate/3-hydroxypropionate dehydrogenase: hibadh (111359807).
Step 5: 3-Oxopropanoate <=> Acetyl-CoA. 3-Oxopropanoate + CoA + NAD+ <=> Acetyl-CoA + CO2 + NADH + H+ (R00705, EC 1.2.1.18, 1.2.1.27). Catalysed by malonate-semialdehyde dehydrogenase (acetylating) / methylmalonate-semialdehyde dehydrogenase: 111356673. Alternatively: 3-Oxopropanoate + CoA + NADP+ <=> Acetyl-CoA + CO2 + NADPH + H+ (R00706, EC 1.2.1.18). Catalysed by malonate-semialdehyde dehydrogenase (acetylating) / methylmalonate-semialdehyde dehydrogenase: 111356673.

Tetrahydrobiopterin biosynthesis, GTP => BH4 (module M00842, complete in this genome):
Step 1: GTP <=> Formamidopyrimidine nucleoside triphosphate. GTP + H2O <=> Formamidopyrimidine nucleoside triphosphate (R00428, EC 3.5.4.16). Catalysed by GTP cyclohydrolase IA: Pu (111357970).
Step 2: Formamidopyrimidine nucleoside triphosphate <=> 2,5-Diaminopyrimidine nucleoside triphosphate. Formamidopyrimidine nucleoside triphosphate + H2O <=> 2,5-Diaminopyrimidine nucleoside triphosphate + Formate (R05046, EC 3.5.4.16). Catalysed by GTP cyclohydrolase IA: Pu.
Step 3: 2,5-Diaminopyrimidine nucleoside triphosphate <=> 2,5-Diamino-6-(5'-triphosphoryl-3',4'-trihydroxy-2'-oxopentyl)-amino-4-oxopyrimidine (R05048, EC 3.5.4.16). Catalysed by GTP cyclohydrolase IA: Pu.
Step 4: 2,5-Diamino-6-(5'-triphosphoryl-3',4'-trihydroxy-2'-oxopentyl)-amino-4-oxopyrimidine <=> 7,8-Dihydroneopterin 3'-triphosphate. 7,8-Dihydroneopterin 3'-triphosphate + H2O <=> 2,5-Diamino-6-(5'-triphosphoryl-3',4'-trihydroxy-2'-oxopentyl)-amino-4-oxopyrimidine (R04639, EC 3.5.4.16). Catalysed by GTP cyclohydrolase IA: Pu.
Step 5: 7,8-Dihydroneopterin 3'-triphosphate <=> 6-Pyruvoyltetrahydropterin. 7,8-Dihydroneopterin 3'-triphosphate <=> 6-Pyruvoyltetrahydropterin + Triphosphate (R04286, EC 4.2.3.12). Catalysed by 6-pyruvoyltetrahydropterin/6-carboxytetrahydropterin synthase: purple (111353499).
Step 6: 6-Pyruvoyltetrahydropterin <=> Tetrahydrobiopterin. Tetrahydrobiopterin + 2 NADP+ <=> 6-Pyruvoyltetrahydropterin + 2 NADPH + 2 H+ (R08208, EC 1.1.1.153). Catalysed by sepiapterin reductase: Sptr (111353887).

Pyrimidine deoxyribonucleotide biosynthesis, UDP => dTTP (module M00938, complete in this genome):
Step 1: UDP <=> dUDP. Reaction R02018 (RnrL, RnrS), as in step 7 of module M00053.
Step 2: dUDP <=> dUTP. Reaction R02331 (111353187, nmdyn-D7, 111353302, 111353981, awd, 111351889), as in step 8 of module M00053.
Step 3: dUTP <=> dUMP. dUTP + H2O <=> dUMP + Diphosphate (R02100, EC 3.6.1.23). Catalysed by dUTP diphosphatase: dUTPase (111348708).
Step 4: dUMP <=> dTMP. dUMP + 5,10-Methylenetetrahydrofolate <=> Dihydrofolate + dTMP (R02101, EC 2.1.1.45). Catalysed by thymidylate synthase: Tyms (111358434).
Step 5: dTMP <=> dTDP. ATP + dTMP <=> ADP + dTDP (R02094, EC 2.7.4.9). Catalysed by dTMP kinase: 111359818.
Step 6: dTDP <=> dTTP. ATP + dTDP <=> ADP + dTTP (R02093, EC 2.7.4.6). Catalysed by nucleoside-diphosphate kinase: 111353187, nmdyn-D7, 111353302, 111353981, awd; adenylate/nucleoside-diphosphate kinase: 111351889.

Guanine ribonucleotide biosynthesis, IMP => GDP,GTP (module M00050, complete in this genome):
Step 1: IMP <=> Xanthosine 5'-phosphate. IMP + NAD+ + H2O <=> Xanthosine 5'-phosphate + NADH + H+ (R01130, EC 1.1.1.205). Catalysed by IMP dehydrogenase: ras (111358534).
Step 2: Xanthosine 5'-phosphate <=> GMP. ATP + Xanthosine 5'-phosphate + Ammonia <=> AMP + Diphosphate + GMP (R01230, EC 6.3.5.2). Catalysed by GMP synthase (glutamine-hydrolysing): bur (111354097). Alternatively: ATP + Xanthosine 5'-phosphate + L-Glutamine + H2O <=> AMP + Diphosphate + GMP + L-Glutamate (R01231, EC 6.3.5.2). Catalysed by GMP synthase (glutamine-hydrolysing): bur.
Step 3: GMP <=> GDP. ATP + GMP <=> ADP + GDP (R00332, EC 2.7.4.8). Catalysed by guanylate kinase: 111353133.
Step 4: GDP <=> GTP. ATP + GDP <=> ADP + GTP (R00330, EC 2.7.4.6). Catalysed by nucleoside-diphosphate kinase: 111353187, nmdyn-D7, 111353302, 111353981, awd; adenylate/nucleoside-diphosphate kinase: 111351889.

Pyrimidine ribonucleotide biosynthesis, UMP => UDP/UTP,CDP/CTP (module M00052, complete in this genome):
Step 1: UMP <=> UDP. ATP + UMP <=> ADP + UDP (R00158, EC 2.7.4.14). Catalysed by UMP-CMP kinase: Dak1 (111348654).
Step 2: UDP <=> UTP. ATP + UDP <=> ADP + UTP (R00156, EC 2.7.4.6). Catalysed by nucleoside-diphosphate kinase: 111353187, nmdyn-D7, 111353302, 111353981, awd; adenylate/nucleoside-diphosphate kinase: 111351889.
Step 3: UTP <=> CTP. ATP + UTP + Ammonia <=> ADP + Orthophosphate + CTP (R00571, EC 6.3.4.2). Catalysed by CTP synthase: Ctps (111355553). Alternatively: ATP + UTP + L-Glutamine + H2O <=> ADP + Orthophosphate + CTP + L-Glutamate (R00573, EC 6.3.4.2). Catalysed by CTP synthase: Ctps.
Step 4: CTP <=> CDP. ATP + CDP <=> ADP + CTP (R00570, EC 2.7.4.6). Catalysed by nucleoside-diphosphate kinase: 111353187, nmdyn-D7, 111353302, 111353981, awd; adenylate/nucleoside-diphosphate kinase: 111351889.

C1-unit interconversion, eukaryotes (module M00141, complete in this genome):
Step 1: Tetrahydrofolate <=> 5,10-Methylenetetrahydrofolate. 5,10-Methylenetetrahydrofolate + Glycine + H2O <=> Tetrahydrofolate + L-Serine (R00945, EC 2.1.2.1). Catalysed by glycine hydroxymethyltransferase: Shmt (111359586).
Step 2: 5,10-Methylenetetrahydrofolate <=> 5,10-Methenyltetrahydrofolate. 5,10-Methylenetetrahydrofolate + NADP+ <=> 5,10-Methenyltetrahydrofolate + NADPH (R01220, EC 1.5.1.5). Catalysed by methylenetetrahydrofolate dehydrogenase (NADP+) / methenyltetrahydrofolate cyclohydrolase / formyltetrahydrofolate synthetase: pug (111350175). Alternatively: 5,10-Methylenetetrahydrofolate + NAD+ <=> 5,10-Methenyltetrahydrofolate + NADH (R01218, EC 1.5.1.15). Catalysed by methylenetetrahydrofolate dehydrogenase(NAD+) / 5,10-methenyltetrahydrofolate cyclohydrolase: Nmdmc (111355137).
Step 3: 5,10-Methenyltetrahydrofolate <=> 10-Formyltetrahydrofolate. 5,10-Methenyltetrahydrofolate + H2O <=> 10-Formyltetrahydrofolate + H+ (R01655, EC 3.5.4.9). Catalysed by methylenetetrahydrofolate dehydrogenase (NADP+) / methenyltetrahydrofolate cyclohydrolase / formyltetrahydrofolate synthetase: pug; methylenetetrahydrofolate dehydrogenase(NAD+) / 5,10-methenyltetrahydrofolate cyclohydrolase: Nmdmc.
Step 4: 10-Formyltetrahydrofolate <=> Tetrahydrofolate. Tetrahydrofolate + Formate + ATP <=> ADP + Orthophosphate + 10-Formyltetrahydrofolate (R00943, EC 6.3.4.3). Catalysed by methylenetetrahydrofolate dehydrogenase (NADP+) / methenyltetrahydrofolate cyclohydrolase / formyltetrahydrofolate synthetase: pug.

Tyrosine degradation, tyrosine => homogentisate (module M00044, complete in this genome):
Step 1: L-Tyrosine <=> 3-(4-Hydroxyphenyl)pyruvate. L-Tyrosine + 2-Oxoglutarate <=> 3-(4-Hydroxyphenyl)pyruvate + L-Glutamate (R00734, EC 2.6.1.1, 2.6.1.5). Catalysed by tyrosine aminotransferase: 111362089, 111362092; aspartate aminotransferase, cytoplasmic: Got1 (111357748); aspartate aminotransferase, mitochondrial: Got2 (111352676).
Step 2: 3-(4-Hydroxyphenyl)pyruvate <=> Homogentisate. 3-(4-Hydroxyphenyl)pyruvate + Oxygen <=> Homogentisate + CO2 (R02521, EC 1.13.11.27). Catalysed by 4-hydroxyphenylpyruvate dioxygenase: 111347821, 111364920.
Step 3: Homogentisate <=> 4-Maleylacetoacetate. Homogentisate + Oxygen <=> 4-Maleylacetoacetate (R02519, EC 1.13.11.5). Catalysed by homogentisate 1,2-dioxygenase: hgo (111353682).
Step 4: 4-Maleylacetoacetate <=> 4-Fumarylacetoacetate (R03181, EC 5.2.1.2). Catalysed by maleylacetoacetate isomerase: GSTz1 (111350537), GSTz2 (111358034).
Step 5: 4-Fumarylacetoacetate <=> Acetoacetate + Fumarate. Acetoacetate + Fumarate <=> 4-Fumarylacetoacetate + H2O (R01364, EC 3.7.1.2). Catalysed by fumarylacetoacetase: Faa (111353725).

Coenzyme A biosynthesis, pantothenate => CoA (module M00120, complete in this genome):
Step 1: Pantothenate <=> D-4'-Phosphopantothenate. ATP + Pantothenate <=> ADP + D-4'-Phosphopantothenate (R03018, EC 2.7.1.33). Catalysed by type II pantothenate kinase: fbl (111351273), 111353731.
Step 2: D-4'-Phosphopantothenate <=> (R)-4'-Phosphopantothenoyl-L-cysteine. ATP + D-4'-Phosphopantothenate + L-Cysteine <=> AMP + Diphosphate + (R)-4'-Phosphopantothenoyl-L-cysteine (R04230, EC 6.3.2.51). Catalysed by phosphopantothenate---cysteine ligase (ATP): Ppcs (111355954).
Step 3: (R)-4'-Phosphopantothenoyl-L-cysteine <=> Pantetheine 4'-phosphate. (R)-4'-Phosphopantothenoyl-L-cysteine <=> Pantetheine 4'-phosphate + CO2 (R03269, EC 4.1.1.36). Catalysed by phosphopantothenoylcysteine decarboxylase: Ppcdc (111348021).
Step 4: Pantetheine 4'-phosphate <=> Dephospho-CoA. ATP + Pantetheine 4'-phosphate <=> Diphosphate + Dephospho-CoA (R03035, EC 2.7.7.3). Catalysed by phosphopantetheine adenylyltransferase / dephospho-CoA kinase: Ppat-Dpck (111347811).
Step 5: Dephospho-CoA <=> CoA. ATP + Dephospho-CoA <=> ADP + CoA (R00130, EC 2.7.1.24). Catalysed by phosphopantetheine adenylyltransferase / dephospho-CoA kinase: Ppat-Dpck.

Sphingosine biosynthesis (module M00099, complete in this genome):
Step 1: Palmitoyl-CoA <=> 3-Dehydrosphinganine. Palmitoyl-CoA + L-Serine <=> 3-Dehydrosphinganine + CoA + CO2 (R01281, EC 2.3.1.50). Catalysed by serine palmitoyltransferase: lace (111348140), Spt-I (111358896).
Step 2: 3-Dehydrosphinganine <=> Sphinganine. Sphinganine + NADP+ <=> 3-Dehydrosphinganine + NADPH + H+ (R02978, EC 1.1.1.102). Catalysed by 3-dehydrosphinganine reductase: Kdsr (111357692).
Step 3: Sphinganine <=> Dihydroceramide. Acyl-CoA + Sphinganine <=> CoA + Dihydroceramide (R06517, EC 2.3.1.291). Catalysed by sphingoid base N-palmitoyltransferase: 111360032, 111360375, 111360450.
Step 4: Dihydroceramide <=> N-Acylsphingosine. Dihydroceramide + 2 Ferrocytochrome b5 + Oxygen + 2 H+ <=> N-Acylsphingosine + 2 Ferricytochrome b5 + 2 H2O (R06519, EC 1.14.19.17). Catalysed by sphingolipid 4-desaturase/C4-monooxygenase: ifc (111354736).
Step 5: N-Acylsphingosine <=> Sphingosine. N-Acylsphingosine + H2O <=> Fatty acid + Sphingosine (R01494, EC 3.5.1.23). Catalysed by alkaline ceramidase: bwa (111353482); neutral ceramidase: CDase (111348292), 111348623.

N-glycan precursor trimming (module M00073, complete in this genome):
Step 1: (Glc)3 (GlcNAc)2 (Man)9 (Asn)1 <=> (Glc)2 (GlcNAc)2 (Man)9 (Asn)1. H2O + G00009 <=> beta-D-Glucose + G00171 (R05979, EC 3.2.1.106). Catalysed by mannosyl-oligosaccharide glucosidase: GCS1 (111351216).
Step 2: (Glc)2 (GlcNAc)2 (Man)9 (Asn)1 <=> (Glc)1 (GlcNAc)2 (Man)9 (Asn)1. H2O + G00171 <=> D-Glucose + G00010 (R05980, EC 3.2.1.207). Catalysed by mannosyl-oligosaccharide alpha-1,3-glucosidase: GCS2alpha (111358145), 111364616.
Step 3: (Glc)1 (GlcNAc)2 (Man)9 (Asn)1 <=> (GlcNAc)2 (Man)9 (Asn)1. H2O + G00010 <=> D-Glucose + G00011 (R05981, EC 3.2.1.207). Catalysed by mannosyl-oligosaccharide alpha-1,3-glucosidase: GCS2alpha, 111364616.
Step 4: (GlcNAc)2 (Man)9 (Asn)1 <=> (GlcNAc)2 (Man)8 (Asn)1. H2O + G00011 <=> D-Mannose + G10694 (R06722, EC 3.2.1.209). Catalysed by endoplasmic reticulum Man9GlcNAc2 1,2-alpha-mannosidase: alpha-Man-Ib (111360532).
Step 5: (GlcNAc)2 (Man)8 (Asn)1 <=> (GlcNAc)2 (Man)5 (Asn)1. G10694 + 3 H2O <=> G00012 + 3 D-Mannose (R12479, EC 3.2.1.113). Catalysed by mannosyl-oligosaccharide alpha-1,2-mannosidase: 111355396.

Molybdenum cofactor biosynthesis, GTP => molybdenum cofactor (module M00880, complete in this genome):
Step 1: GTP <=> (8S)-3',8-Cyclo-7,8-dihydroguanosine 5'-triphosphate. GTP + S-Adenosyl-L-methionine + Reduced acceptor <=> (8S)-3',8-Cyclo-7,8-dihydroguanosine 5'-triphosphate + 5'-Deoxyadenosine + L-Methionine + Acceptor (R09394, EC 4.1.99.22). Catalysed by GTP 3',8-cyclase / cyclic pyranopterin monophosphate synthase: Mocs1 (111362982).
Step 2: (8S)-3',8-Cyclo-7,8-dihydroguanosine 5'-triphosphate <=> Precursor Z. (8S)-3',8-Cyclo-7,8-dihydroguanosine 5'-triphosphate + H2O <=> Precursor Z + Diphosphate (R11372, EC 4.6.1.17). Catalysed by GTP 3',8-cyclase / cyclic pyranopterin monophosphate synthase: Mocs1.
Step 3: Precursor Z <=> Molybdopterin. Precursor Z + 2 Thiocarboxy-[sulfur-carrier protein] <=> Molybdopterin + 2 Sulfur-carrier protein (R09395, EC 2.8.1.12). Catalysed by molybdopterin synthase catalytic subunit: Mocs2B (111350372).
Step 4: Molybdopterin <=> Adenylated molybdopterin. ATP + Molybdopterin <=> Diphosphate + Adenylated molybdopterin (R09726, EC 2.7.7.75). Catalysed by gephyrin: cin (111360316).
Step 5: Adenylated molybdopterin <=> Molybdoenzyme molybdenum cofactor. Adenylated molybdopterin + Molybdate <=> Molybdoenzyme molybdenum cofactor + AMP + H2O (R09735, EC 2.10.1.1). Catalysed by gephyrin: cin.

Guanine ribonucleotide degradation, GMP => Urate (module M00959, complete in this genome):
Step 1: GMP <=> Guanosine. GMP + H2O <=> Guanosine + Orthophosphate (R01227, EC 3.1.3.5). Catalysed by 5'-nucleotidase: LOC111351020, Nt5b.
Step 2: Guanosine <=> Guanine. Guanosine + Orthophosphate <=> Guanine + alpha-D-Ribose 1-phosphate (R02147, EC 2.4.2.1). Catalysed by purine-nucleoside phosphorylase: 111358893.
Step 3: Guanine <=> Xanthine. Guanine + H2O <=> Xanthine + Ammonia (R01676, EC 3.5.4.3). Catalysed by guanine deaminase: 111348856.
Step 4: Xanthine <=> Urate. Reaction R02103 (Xdh2, ry, LOC111353324, LOC111356384, LOC111356385, LOC111356424, LOC111356425, LOC111356552, LOC111356719, LOC111356722, LOC111356789, LOC111356791, LOC111356793, LOC111356887, LOC111356892, LOC111362286, Aox2), as in step 7 of module M00958. Alternatively: Reaction R02107 (Xdh2, ry, LOC111353324, LOC111356384, LOC111356385, LOC111356424, LOC111356425, LOC111356552, LOC111356719, LOC111356722, LOC111356789, LOC111356791, LOC111356793, LOC111356887, LOC111356892, LOC111362286, Aox2), as in step 7 of module M00958.

Methionine degradation (module M00035, complete in this genome):
Step 1: L-Methionine <=> S-Adenosyl-L-methionine. Orthophosphate + Diphosphate + S-Adenosyl-L-methionine <=> ATP + L-Methionine + H2O (R00177, EC 2.5.1.6). Catalysed by S-adenosylmethionine synthetase: Sam-S (111355404).
Step 2: S-Adenosyl-L-methionine <=> S-Adenosyl-L-homocysteine. S-Adenosyl-L-methionine + DNA cytosine <=> S-Adenosyl-L-homocysteine + 5-Methylcytosine in DNA (R04858, EC 2.1.1.37). Catalysed by DNA (cytosine-5)-methyltransferase 1: Dnmt1 (111348023).
Step 3: S-Adenosyl-L-homocysteine <=> L-Homocysteine. S-Adenosyl-L-homocysteine + H2O <=> Adenosine + L-Homocysteine (R00192, EC 3.13.2.1). Catalysed by adenosylhomocysteinase: 111362638, Ahcy (111363892).
Step 4: L-Serine + L-Homocysteine <=> L-Cystathionine. L-Serine + L-Homocysteine <=> L-Cystathionine + H2O (R01290, EC 4.2.1.22). Catalysed by cystathionine beta-synthase: LOC111350439 (111350439), LOC111350571 (111350571).

Adenine ribonucleotide biosynthesis, IMP => ADP,ATP (module M00049, complete in this genome):
Step 1: IMP <=> N6-(1,2-Dicarboxyethyl)-AMP. GTP + IMP + L-Aspartate <=> GDP + Orthophosphate + N6-(1,2-Dicarboxyethyl)-AMP (R01135, EC 6.3.4.4). Catalysed by adenylosuccinate synthase: Adss (111350249).
Step 2: N6-(1,2-Dicarboxyethyl)-AMP <=> AMP. N6-(1,2-Dicarboxyethyl)-AMP <=> Fumarate + AMP (R01083, EC 4.3.2.2). Catalysed by adenylosuccinate lyase: Adsl.
Step 3: AMP => ADP. ATP + AMP <=> 2 ADP (R00127, EC 2.7.4.3). Catalysed by adenylate kinase: 111349285, 111352565, 111352751, Ak2 (111353094), 111356992; adenylate kinase: Ak6 (111353436); adenylate/nucleoside-diphosphate kinase: 111351889. Alternatively: Nucleoside triphosphate + AMP <=> NDP + ADP (R00333, EC 2.7.4.10). Catalysed by nucleoside-triphosphate--adenylate kinase: 111351859.
Step 4: ADP <=> ATP. ATP + NDP <=> ADP + Nucleoside triphosphate (R00331, EC 2.7.4.6). Catalysed by nucleoside-diphosphate kinase: 111353187, nmdyn-D7, 111353302, 111353981, awd; adenylate/nucleoside-diphosphate kinase: 111351889.

Inositol phosphate metabolism, PI=> PIP2 => Ins(1,4,5)P3 => Ins(1,3,4,5)P4 (module M00130, complete in this genome):
Step 1: 1-Phosphatidyl-D-myo-inositol <=> 1-Phosphatidyl-1D-myo-inositol 4-phosphate. ATP + 1-Phosphatidyl-D-myo-inositol <=> ADP + 1-Phosphatidyl-1D-myo-inositol 4-phosphate (R03361, EC 2.7.1.67). Catalysed by phosphatidylinositol 4-kinase A: Pi4KIIIalpha (111360451); phosphatidylinositol 4-kinase type 2: Pi4KIIalpha (111348926); phosphatidylinositol 4-kinase B: fwd (111355617).
Step 2: 1-Phosphatidyl-1D-myo-inositol 4-phosphate <=> 1-Phosphatidyl-D-myo-inositol 4,5-bisphosphate. ATP + 1-Phosphatidyl-1D-myo-inositol 4-phosphate <=> ADP + 1-Phosphatidyl-D-myo-inositol 4,5-bisphosphate (R03469, EC 2.7.1.68). Catalysed by 1-phosphatidylinositol-4-phosphate 5-kinase: 111350009.
Step 3: 1-Phosphatidyl-D-myo-inositol 4,5-bisphosphate <=> D-myo-Inositol 1,4,5-trisphosphate. 1-Phosphatidyl-D-myo-inositol 4,5-bisphosphate + H2O <=> D-myo-Inositol 1,4,5-trisphosphate + 1,2-Diacyl-sn-glycerol (R03435, EC 3.1.4.11). Catalysed by phosphatidylinositol phospholipase C, gamma-1: sl (111360524); phosphatidylinositol phospholipase C, beta: Plc21C (111348066), norpA (111356498); phosphatidylinositol phospholipase C, epsilon: 111351254.
Step 4: D-myo-Inositol 1,4,5-trisphosphate <=> 1D-myo-Inositol 1,3,4,5-tetrakisphosphate. ATP + D-myo-Inositol 1,4,5-trisphosphate <=> ADP + 1D-myo-Inositol 1,3,4,5-tetrakisphosphate (R03433, EC 2.7.1.127). Catalysed by 1D-myo-inositol-triphosphate 3-kinase: IP3K1 (111351985), IP3K2 (111356485).

Inositol phosphate metabolism, Ins(1,3,4,5)P4 => Ins(1,3,4)P3 => myo-inositol (module M00131, complete in this genome):
Step 1: 1D-myo-Inositol 1,3,4,5-tetrakisphosphate <=> 1D-myo-Inositol 1,3,4-trisphosphate. 1D-myo-Inositol 1,3,4,5-tetrakisphosphate + H2O <=> 1D-myo-Inositol 1,3,4-trisphosphate + Orthophosphate (R03430, EC 3.1.3.56). Catalysed by inositol polyphosphate 5-phosphatase INPP5A: 5PtaseI (111357080); inositol polyphosphate 5-phosphatase INPP5J/K: 111347797.
Step 2: 1D-myo-Inositol 1,3,4-trisphosphate <=> D-myo-Inositol 3,4-bisphosphate. 1D-myo-Inositol 1,3,4-trisphosphate + H2O <=> D-myo-Inositol 3,4-bisphosphate + Orthophosphate (R03427, EC 3.1.3.57). Catalysed by inositol polyphosphate 1-phosphatase: Ipp (111355786).
Step 3: D-myo-Inositol 3,4-bisphosphate <=> 1D-myo-Inositol 3-phosphate. D-myo-Inositol 3,4-bisphosphate + H2O <=> 1D-myo-Inositol 3-phosphate + Orthophosphate (R04372, EC 3.1.3.66). Catalysed by inositol polyphosphate-4-phosphatase: 111360958.
Step 4: 1D-myo-Inositol 3-phosphate <=> myo-Inositol. 1D-myo-Inositol 3-phosphate + H2O <=> myo-Inositol + Orthophosphate (R01187, EC 3.1.3.25). Catalysed by myo-inositol-1(or 4)-monophosphatase: 111359324.

Glycosaminoglycan biosynthesis, linkage tetrasaccharide (module M00057, complete in this genome):
Step 1: [Protein]-L-serine <=> (Xyl)1 (Ser)1. UDP-D-xylose + [Protein]-L-serine <=> UDP + G00154 (R05925, EC 2.4.2.26). Catalysed by protein xylosyltransferase: oxt (111362746).
Step 2: (Xyl)1 (Ser)1 <=> (Gal)1 (Xyl)1 (Ser)1. UDP-D-galactose + G00154 <=> UDP + G00155 (R05926, EC 2.4.1.133). Catalysed by xylosylprotein 4-beta-galactosyltransferase: 111357221.
Step 3: (Gal)1 (Xyl)1 (Ser)1 <=> (Gal)2 (Xyl)1 (Ser)1. UDP-D-galactose + G00155 <=> UDP + G00156 (R05927, EC 2.4.1.134). Catalysed by galactosylxylosylprotein 3-beta-galactosyltransferase: beta3GalTII (111354696).
Step 4: (Gal)2 (Xyl)1 (Ser)1 <=> (Gal)2 (GlcA)1 (Xyl)1 (Ser)1. UDP-D-glucuronate + G00156 <=> UDP + G00157 (R05928, EC 2.4.1.135). Catalysed by galactosylgalactosylxylosylprotein 3-beta-glucuronosyltransferase 3: GlcAT-I (111356709).

Glycine cleavage system (module M00621, complete in this genome):
Step 1: Glycine + Lipoylprotein <=> [Protein]-S8-aminomethyldihydrolipoyllysine + CO2 (R03425, EC 1.4.4.2). Catalysed by glycine cleavage system P protein (glycine dehydrogenase): 111349756.
Step 2: [Protein]-S8-aminomethyldihydrolipoyllysine + Tetrahydrofolate <=> Dihydrolipoylprotein + 5,10-Methylenetetrahydrofolate + Ammonia (R04125, EC 2.1.2.10). Catalysed by glycine cleavage system T protein (aminomethyltransferase): LOC111361827 (111361827).
Step 3: Dihydrolipoylprotein <=> Lipoylprotein. Dihydrolipoylprotein + NAD+ <=> Lipoylprotein + NADH + H+ (R03815, EC 1.8.1.4). Catalysed by dihydrolipoyl dehydrogenase: DLDH.
Step 4: From the substrate of step 2: Glycine + Tetrahydrofolate <=> Ammonia + 5,10-Methylenetetrahydrofolate. Glycine + Tetrahydrofolate + NAD+ <=> 5,10-Methylenetetrahydrofolate + Ammonia + CO2 + NADH + H+ (R01221, EC 1.4.1.27). Catalysed by glycine cleavage system P protein (glycine dehydrogenase): 111349756; dihydrolipoyl dehydrogenase: DLDH; glycine cleavage system T protein (aminomethyltransferase): LOC111361827; glycine cleavage system H protein: 111358759, 111361005, 111363823.

Galactose degradation, Leloir pathway, galactose => alpha-D-glucose-1P (module M00632, complete in this genome):
Step 1: D-Galactose <=> alpha-D-Galactose (R10619, EC 5.1.3.3). Catalysed by aldose 1-epimerase: 111354281, 111361128.
Step 2: alpha-D-Galactose <=> alpha-D-Galactose 1-phosphate. ATP + alpha-D-Galactose <=> ADP + alpha-D-Galactose 1-phosphate (R01092, EC 2.7.1.6). Catalysed by galactokinase: 111362210.
Step 3: alpha-D-Galactose 1-phosphate + UDP-glucose <=> UDP-alpha-D-galactose + D-Glucose 1-phosphate. UDP-glucose + alpha-D-Galactose 1-phosphate <=> D-Glucose 1-phosphate + UDP-alpha-D-galactose (R00955, EC 2.7.7.12). Catalysed by UDPglucose--hexose-1-phosphate uridylyltransferase: Galt (111359790).
Step 4: UDP-alpha-D-galactose <=> UDP-glucose. UDP-glucose <=> UDP-alpha-D-galactose (R00291, EC 5.1.3.2). Catalysed by UDP-glucose 4-epimerase: LOC111349235 (111349235), Gale (111350868).

Fatty acid biosynthesis, initiation (module M00082, complete in this genome):
Step 1: Acetyl-CoA <=> Malonyl-CoA. ATP + Acetyl-CoA + HCO3- <=> ADP + Orthophosphate + Malonyl-CoA (R00742, EC 6.4.1.2). Catalysed by acetyl-CoA carboxylase / biotin carboxylase 1: ACC (111354766).
Step 2: Malonyl-CoA <=> Malonyl-[acyl-carrier protein]. Malonyl-CoA + Acyl-carrier protein <=> CoA + Malonyl-[acyl-carrier protein] (R01626, EC 2.3.1.39, 2.3.1.85). Catalysed by [acyl-carrier-protein] S-malonyltransferase: beg (111353598); fatty acid synthase, animal type: 111356608, 111356850, FASN1, 111359981, 111360101, 111360159, 111360201, 111360202, 111360472.
Step 3: From the substrate of step 1: Acetyl-CoA <=> Acetyl-[acyl-carrier protein]. Acetyl-CoA + Acyl-carrier protein <=> CoA + Acetyl-[acyl-carrier protein] (R01624, EC 2.3.1.85). Catalysed by fatty acid synthase, animal type: 111356608, 111356850, FASN1, 111359981, 111360101, 111360159, 111360201, 111360202, 111360472.
Step 4: Acetyl-[acyl-carrier protein] + Malonyl-[acyl-carrier protein] <=> Acetoacetyl-[acp]. Reaction R04355 (111356608, 111356850, FASN1, 111359981, 111360101, 111360159, 111360201, 111360202, 111360472, 111351585), as in step 1 of module M00083.

Triacylglycerol biosynthesis (module M00089, complete in this genome):
Step 1: sn-Glycerol 3-phosphate <=> 1-Acyl-sn-glycerol 3-phosphate. sn-Glycerol 3-phosphate + Acyl-CoA <=> 1-Acyl-sn-glycerol 3-phosphate + CoA (R00851, EC 2.3.1.15). Catalysed by glycerol-3-phosphate O-acyltransferase 1/2: mino (111357001); glycerol-3-phosphate O-acyltransferase 3/4: Gpat4 (111351291).
Step 2: 1-Acyl-sn-glycerol 3-phosphate <=> Phosphatidate. Phosphatidate + CoA <=> 1-Acyl-sn-glycerol 3-phosphate + Acyl-CoA (R02241, EC 2.3.1.51). Catalysed by lysophosphatidate acyltransferase: Agpat1 (111353649), 111362604, 111362605, 111362610; lysocardiolipin and lysophospholipid acyltransferase: LOC111357458 (111357458); lysophospholipid acyltransferase 1/2: oys (111362401); lysophosphatidic acid acyltransferase / lysophosphatidylinositol acyltransferase: LOC111349676 (111349676), LOC111363645 (111363645).
Step 3: Phosphatidate <=> 1,2-Diacyl-sn-glycerol. Phosphatidate + H2O <=> 1,2-Diacyl-sn-glycerol + Orthophosphate (R02239, EC 3.1.3.4). Catalysed by phospholipid phosphatase: LOC111348337 (111348337), LOC111349144 (111349144), LOC111349198 (111349198), LOC111349255 (111349255), LOC111350284 (111350284), LOC111364734 (111364734); phosphatidate phosphatase LPIN: Lpin (111353555).
Step 4: 1,2-Diacyl-sn-glycerol <=> Triacylglycerol. Triacylglycerol + CoA <=> 1,2-Diacyl-sn-glycerol + Acyl-CoA (R02251, EC 2.3.1.20). Catalysed by diacylglycerol O-acyltransferase 1: mdy (111352478).

UDP-GlcNAc biosynthesis, eukaryotes, Fru-6P => UDP-GlcNAc (module M00892, complete in this genome):
Step 1: D-Fructose 6-phosphate <=> D-Glucosamine 6-phosphate. L-Glutamine + D-Fructose 6-phosphate <=> L-Glutamate + D-Glucosamine 6-phosphate (R00768, EC 2.6.1.16). Catalysed by glutamine---fructose-6-phosphate transaminase (isomerizing): 111352689.
Step 2: D-Glucosamine 6-phosphate <=> N-Acetyl-D-glucosamine 6-phosphate. Acetyl-CoA + D-Glucosamine 6-phosphate <=> CoA + N-Acetyl-D-glucosamine 6-phosphate (R02058, EC 2.3.1.4). Catalysed by glucosamine-phosphate N-acetyltransferase: Gnpnat (111350676).
Step 3: N-Acetyl-D-glucosamine 6-phosphate <=> N-Acetyl-alpha-D-glucosamine 1-phosphate (R08193, EC 5.4.2.3). Catalysed by phosphoacetylglucosamine mutase: nst (111356956).
Step 4: N-Acetyl-alpha-D-glucosamine 1-phosphate <=> UDP-N-acetyl-alpha-D-glucosamine. UTP + N-Acetyl-alpha-D-glucosamine 1-phosphate <=> Diphosphate + UDP-N-acetyl-alpha-D-glucosamine (R00416, EC 2.7.7.23). Catalysed by UDP-N-acetylglucosamine/UDP-N-acetylgalactosamine diphosphorylase: mmy (111360038).

Proline metabolism (module M00972, complete in this genome):
Step 1: L-Ornithine <=> L-Glutamate 5-semialdehyde. L-Ornithine + 2-Oxoglutarate <=> L-Glutamate 5-semialdehyde + L-Glutamate (R00667, EC 2.6.1.13). Catalysed by ornithine--oxo-acid transaminase: Oat (111352964).
Step 2: L-Glutamate 5-semialdehyde <=> (S)-1-Pyrroline-5-carboxylate. L-Glutamate 5-semialdehyde <=> (S)-1-Pyrroline-5-carboxylate + H2O (R03314). Non-enzymatic.
Step 3: (S)-1-Pyrroline-5-carboxylate <=> L-Proline. L-Proline + NAD+ <=> (S)-1-Pyrroline-5-carboxylate + NADH + H+ (R01248, EC 1.5.1.2). Catalysed by pyrroline-5-carboxylate reductase: P5cr (111362449), 111364473. Alternatively: L-Proline + NADP+ <=> (S)-1-Pyrroline-5-carboxylate + NADPH + H+ (R01251, EC 1.5.1.2). Catalysed by pyrroline-5-carboxylate reductase: P5cr, 111364473.
Step 4: L-Proline <=> (S)-1-Pyrroline-5-carboxylate. L-Proline + Quinone <=> (S)-1-Pyrroline-5-carboxylate + Hydroquinone (R01253, EC 1.5.5.2). Catalysed by proline dehydrogenase: slgA (111360145).

GPI-anchor remodeling (module M00983, complete in this genome):
Step 1: C22970 <=> C22971. C22970 + H2O <=> C22971 + Hexadecanoic acid (R13398, EC 3.-.-.-). Catalysed by GPI inositol-deacylase: PGAP1 (111359409).
Step 2: C22971 <=> C22963. C22971 + H2O <=> C22963 + Ethanolamine phosphate (R13399, EC 3.1.-.-). Catalysed by ethanolamine phosphate phosphodiesterase: 111352512, PGAP5 (111352970).
Step 3: C22963 <=> C22964. C22963 + H2O <=> C22964 + Unsaturated fatty acid (R13394, EC 3.1.1.-). Catalysed by post-GPI attachment to proteins factor 3: PGAP3 (111351610).
Step 4: C22964 <=> C22965. C22964 + Stearoyl-CoA <=> C22965 + CoA (R13396, EC 2.3.1.-). Catalysed by post-GPI attachment to proteins factor 2: 111348309, 111358689.

Serine biosynthesis, glycerate-3P => serine (module M00020, complete in this genome):
Step 1: 3-Phospho-D-glycerate <=> 3-Phosphonooxypyruvate. 3-Phospho-D-glycerate + NAD+ <=> 3-Phosphonooxypyruvate + NADH + H+ (R01513, EC 1.1.1.95). Catalysed by D-3-phosphoglycerate dehydrogenase / 2-oxoglutarate reductase: 111360619.
Step 2: 3-Phosphonooxypyruvate <=> O-Phospho-L-serine. O-Phospho-L-serine + 2-Oxoglutarate <=> 3-Phosphonooxypyruvate + L-Glutamate (R04173, EC 2.6.1.52). Catalysed by phosphoserine aminotransferase: Psat1 (111355612).
Step 3: O-Phospho-L-serine <=> L-Serine. O-Phospho-L-serine + H2O <=> L-Serine + Orthophosphate (R00582, EC 3.1.3.3). Catalysed by phosphoserine phosphatase: aay (111364936).

GABA (gamma-Aminobutyrate) shunt (module M00027, complete in this genome):
Step 1: L-Glutamate <=> 4-Aminobutanoate. L-Glutamate <=> 4-Aminobutanoate + CO2 (R00261, EC 4.1.1.15). Catalysed by glutamate decarboxylase: Gad1 (111349911).
Step 2: 4-Aminobutanoate <=> Succinate semialdehyde. 4-Aminobutanoate + 2-Oxoglutarate <=> Succinate semialdehyde + L-Glutamate (R01648, EC 2.6.1.19). Catalysed by 4-aminobutyrate aminotransferase / (S)-3-amino-2-methylpropionate transaminase: 111351897, 111352056.
Step 3: Succinate semialdehyde <=> Succinate. Succinate semialdehyde + NAD+ + H2O <=> Succinate + NADH + H+ (R00713, EC 1.2.1.24). Catalysed by succinate-semialdehyde dehydrogenase: Ssadh (111351930).
